Histidine metabolism in Leminorella grimontii ATCC 33999 DSM 5078
Subsystem of EMBL GEMs Leminorella grimontii ATCC 33999 DSM 5078, a genome-scale metabolic model of Leminorella grimontii ATCC 33999 DSM 5078. It holds 13 reactions and 12 genes.
The model file names no subsystems; reactions are grouped by the subsystem or pathway that their identifiers have in BiGG, VMH, KEGG or MetaCyc, so a group may be only a fragment of its pathway.

reaction | equation | compartment | EC | gene rule | PMID
Allantoate amidinohydrolase  reversible | Allantoate + H2O <-> (-)-Ureidoglycolate + Urea | cytosol | 3.5.3.4 | WP_027275589.1 | -
Phosphoribosylpyrophosphate synthetase | ATP + Alpha-D-Ribose 5-phosphate <-> AMP + H+ + 5-Phospho-alpha-D-ribose 1-diphosphate | cytosol | 2.7.6.1 | WP_071783258.1 | -
ATP phosphoribosyltransferase | ATP + 5-Phospho-alpha-D-ribose 1-diphosphate -> Diphosphate + 1-(5-Phosphoribosyl)-ATP | cytosol | 2.4.2.17 | WP_027272974.1 | -
Phosphoribosyl-ATP pyrophosphatase | H2O + 1-(5-Phosphoribosyl)-ATP -> H+ + Diphosphate + 1-(5-Phosphoribosyl)-AMP | cytosol | 3.6.1.31 | WP_027272967.1 | -
Phosphoribosyl-AMP cyclohydrolase | H2O + 1-(5-Phosphoribosyl)-AMP -> 1-(5-Phosphoribosyl)-5-[(5-phosphoribosylamino)methylideneamino]imidazole-4-carboxamide | cytosol | 3.5.4.19 | WP_027272967.1 | -
1-(5-phosphoribosyl)-5-[(5-phosphoribosylamino)methylideneamino)imidazole-4-carboxamide isomerase | 1-(5-Phosphoribosyl)-5-[(5-phosphoribosylamino)methylideneamino]imidazole-4-carboxamide <-> 5-[(5-phospho-1-deoxyribulos-1-ylamino)methylideneamino]-1-(5-phosphoribosyl)imidazole-4-carboxamide | cytosol | 5.3.1.16 | WP_027272969.1 | -
Imidazole-glycerol-3-phosphate synthase | L-Glutamine + 5-[(5-phospho-1-deoxyribulos-1-ylamino)methylideneamino]-1-(5-phosphoribosyl)imidazole-4-carboxamide -> 5-Amino-1-(5-Phospho-D-ribosyl)imidazole-4-carboxamide + D-erythro-1-(Imidazol-4-yl)glycerol 3-phosphate + L-Glutamate + H+ | cytosol | 4.1.3.- | WP_027272968.1 and WP_027272970.1 | -
Imidazoleglycerol-phosphate dehydratase | D-erythro-1-(Imidazol-4-yl)glycerol 3-phosphate -> H2O + 3-(Imidazol-4-yl)-2-oxopropyl phosphate | cytosol | 4.2.1.19 | WP_027272971.1 | -
Histidinol-phosphate transaminase | L-Glutamate + 3-(Imidazol-4-yl)-2-oxopropyl phosphate -> 2-Oxoglutarate + L-Histidinol phosphate | cytosol | 2.6.1.9 | WP_027272972.1 or WP_027273910.1 | -
Histidinol-phosphatase | H2O + L-Histidinol phosphate -> L-Histidinol + Phosphate | cytosol | 3.1.3.15 | WP_027272971.1 | -
Histidinol dehydrogenase | H2O + L-Histidinol + 2 Nicotinamide adenine dinucleotide -> 3 H+ + L-Histidine + 2 Nicotinamide adenine dinucleotide - reduced | cytosol | 1.1.1.23 | WP_027272973.1 | -
Histidase r | L-Histidine -> Ammonium + Urocanate | cytosol | 4.3.1.3 | WP_027274866.1 | -
Urocanase | H2O + Urocanate -> 4-Imidazolone-5-propanoate | cytosol | 4.2.1.49 | - | -

Genes: WP_027275589.1, WP_027272974.1, WP_027274866.1, WP_027272973.1, WP_027272971.1, WP_027272972.1, WP_027273910.1, WP_027272968.1, WP_027272970.1, WP_027272967.1, WP_027272969.1, WP_071783258.1